# Phosphotransferase system (PTS) - Altererythrobacter sp. BO-6
KEGG pathway alh02060
Organism: Altererythrobacter sp. BO-6 (Prokaryotes > Bacteria > Alphaproteobacteria > Altererythrobacter)
Projected from a reference pathway through KEGG orthologs, so not all of it need apply to this organism.
Class: Environmental Information Processing > Membrane transport

[Interactions and regulation (reference wiring, genes placed by orthology)]
  Key: -> activation, -| inhibition, => induced expression, =| repressed expression, --- binding, -+- dissociation, ..> indirect effect, -/- lost interaction, ... state change.
  G6N82_04035 [ptsH] -> G6N82_04030 [manXa] (phosphorylation)
  G6N82_04030 [manXa] is linked to D-Mannose 6-phosphate (relation type not given)
  D-Mannose is linked to G6N82_04030 [manXa] (relation type not given)
  Nitrogen is linked to G6N82_08620 [ptsN] (relation type not given)

[Genes]
  G6N82_04035: HPr family phosphocarrier protein [K02784]
  G6N82_04030: PTS sugar transporter subunit IIA [K02793; EC 2.7.1.191]
  ptsP (G6N82_11300): phosphoenolpyruvate--protein phosphotransferase [K08484; EC 2.7.3.9]
  G6N82_08620: PTS sugar transporter subunit IIA [K02806; EC 2.7.1.-]
